Gut microbiome atlas model msp_0030: Lipoic acid metabolism
Organism: Klebsiella pneumoniae (metagenomic species pangenome msp_0030)
3 reactions.
The model file names no subsystems; reactions are grouped by the subsystem or pathway that their identifiers have in BiGG, VMH, KEGG or MetaCyc, so a group may be only a fragment of its pathway.

1. ATP:lipoate adenylyltransferase (rxn07584), EC 2.7.7.63
   ATP + H+ + Lipoate ⇌ PPi + Lipoyl-AMP  (cytosol)

2. rxn07585, EC 2.7.7.63
   Lipoyl-AMP + Apoprotein → AMP + H+ + Protein N6-(lipoyl)lysine  (cytosol)

3. protein N6-(octanoyl)lysine:sulfur sulfurtransferase (rxn14033), EC 2.8.1.8
   2 S-Adenosyl-L-methionine + 2 S + Protein N6-(octanoyl)lysine → 2 L-Methionine + 2 5'-Deoxyadenosine + Protein N6-(lipoyl)lysine  (cytosol)